Metabolic pathways - Campylobacter californiensis (part 4 of 5)
KEGG pathway ccaq01100
Organism: Campylobacter californiensis (Prokaryotes > Bacteria > Campylobacterota > Campylobacter)
The steps and any description are KEGG's general ones. This genome's genes are matched to them by orthology.

dTDP-D-Fuc4NAc biosynthesis, Glc-1P => dTDP-D-Fuc4NAc (module M01025, partly present):
(3) dTDP-4-oxo-6-deoxy-D-glucose <=> dTDP-4-amino-4,6-dideoxy-D-galactose. dTDP-4-amino-4,6-dideoxy-D-galactose + 2-Oxoglutarate <=> dTDP-4-oxo-6-deoxy-D-glucose + L-Glutamate (R04438, EC 2.6.1.59). Catalysed by dTDP-4-amino-4,6-dideoxygalactose transaminase: rffA (CCAL_1110).
(4) dTDP-4-amino-4,6-dideoxy-D-galactose <=> dTDP-4-acetamido-4,6-dideoxy-alpha-D-galactose. Reaction R10142. No gene is listed for this step.

Methionine degradation (module M00035, partly present):
(1) L-Methionine <=> S-Adenosyl-L-methionine. Orthophosphate + Diphosphate + S-Adenosyl-L-methionine <=> ATP + L-Methionine + H2O (R00177, EC 2.5.1.6). Catalysed by S-adenosylmethionine synthetase: metK (CCAL_1171).
(2) S-Adenosyl-L-methionine <=> S-Adenosyl-L-homocysteine. S-Adenosyl-L-methionine + DNA cytosine <=> S-Adenosyl-L-homocysteine + 5-Methylcytosine in DNA (R04858, EC 2.1.1.37). Catalysed by DNA (cytosine-5)-methyltransferase 1: CCAL_0435.
(3) S-Adenosyl-L-homocysteine <=> L-Homocysteine. Reaction R00192. No gene is listed for this step.
(4) L-Serine + L-Homocysteine <=> L-Cystathionine. Reaction R01290. No gene is listed for this step.

UDP-Glc biosynthesis, Glc => UDP-Glc (module M00549, partly present):
(1) alpha-D-Glucose <=> alpha-D-Glucose 6-phosphate. Reaction R01786 or R02189. No gene is listed for this step.
(2) alpha-D-Glucose 6-phosphate <=> D-Glucose 1-phosphate. D-Glucose 1-phosphate <=> alpha-D-Glucose 6-phosphate (R00959, EC 5.4.2.2). Catalysed by phosphomannomutase / phosphoglucomutase: CCAL_1118.
(3) D-Glucose 1-phosphate <=> UDP-glucose. UTP + D-Glucose 1-phosphate <=> Diphosphate + UDP-glucose (R00289, EC 2.7.7.9). Catalysed by UTP--glucose-1-phosphate uridylyltransferase: galU (CCAL_1392).

Guanine ribonucleotide degradation, GMP => Urate (module M00959, partly present):
(1) GMP <=> Guanosine. GMP + H2O <=> Guanosine + Orthophosphate (R01227, EC 3.1.3.5). Catalysed by 5'/3'-nucleotidase: surE.
(2) Guanosine <=> Guanine. Guanosine + Orthophosphate <=> Guanine + alpha-D-Ribose 1-phosphate (R02147, EC 2.4.2.1). Catalysed by purine-nucleoside/S-methyl-5'-thioadenosine phosphorylase / adenosine deaminase: CCAL_0278.
(3) Guanine <=> Xanthine. Reaction R01676. No gene is listed for this step.
(4) Xanthine <=> Urate. Reaction R02103 or R02107. No gene is listed for this step.

UDP-GalNAcA biosynthesis, UDP-GlcNAc => UDP-GalNAcA (module M01036, partly present):
(1) UDP-N-acetyl-alpha-D-glucosamine <=> UDP-N-acetyl-2-amino-2-deoxy-D-glucuronate. UDP-N-acetyl-alpha-D-glucosamine + 2 NAD+ + H2O <=> UDP-N-acetyl-2-amino-2-deoxy-D-glucuronate + 2 NADH + 2 H+ (R00421, EC 1.1.1.136). Catalysed by UDP-N-acetyl-D-glucosamine/UDP-N-acetyl-D-galactosamine dehydrogenase: CCAL_1414.
(2) UDP-N-acetyl-2-amino-2-deoxy-D-glucuronate <=> UDP-N-acetyl-D-galactosaminuronic acid. Reaction R08706. No gene is listed for this step.
(3) From the substrate of step 1: UDP-N-acetyl-alpha-D-glucosamine <=> UDP-N-acetyl-D-galactosamine. Reaction R00418. No gene is listed for this step.
(4) UDP-N-acetyl-D-galactosamine <=> UDP-N-acetyl-D-galactosaminuronic acid. UDP-N-acetyl-D-galactosamine + 2 NAD+ + H2O <=> UDP-N-acetyl-D-galactosaminuronic acid + 2 NADH + 2 H+ (R06894, EC 1.1.1.-). Catalysed by UDP-N-acetyl-D-glucosamine/UDP-N-acetyl-D-galactosamine dehydrogenase: CCAL_1414.

Further reactions:
3-Oxopropanoate <=> 3-Hydroxypropanoate. 3-Hydroxypropanoate + NADP+ <=> 3-Oxopropanoate + NADPH + H+ (R09289, EC 1.1.1.-). Catalysed by 3-hydroxy acid dehydrogenase / malonic semialdehyde reductase: CCAL_0769.
2-Oxoglutarate <=> L-Glutamate. L-Glutamate + NADP+ + H2O <=> 2-Oxoglutarate + Ammonia + NADPH + H+ (R00248, EC 1.4.1.4). Catalysed by glutamate dehydrogenase (NADP+): gdhA (CCAL_0205).
D-Erythrose 4-phosphate + Glycerone phosphate <=> Sedoheptulose 1,7-bisphosphate. Sedoheptulose 1,7-bisphosphate <=> Glycerone phosphate + D-Erythrose 4-phosphate (R01829, EC 4.1.2.13). Catalysed by fructose-bisphosphate aldolase, class II: fbaA.
5'-Methylthioadenosine <=> 5-Methylthio-D-ribose. 5'-Methylthioadenosine + H2O <=> Adenine + 5-Methylthio-D-ribose (R01401, EC 3.2.2.9). Catalysed by adenosylhomocysteine/aminodeoxyfutalosine nucleosidase: pfs.
5'-Methylthioadenosine <=> S-Methyl-5-thio-D-ribose 1-phosphate. 5'-Methylthioadenosine + Orthophosphate <=> Adenine + S-Methyl-5-thio-D-ribose 1-phosphate (R01402, EC 2.4.2.28). Catalysed by purine-nucleoside/S-methyl-5'-thioadenosine phosphorylase / adenosine deaminase: CCAL_0278.
trans-Anhydromevalonate 5-phosphate <=> Isopentenyl phosphate. trans-Anhydromevalonate 5-phosphate <=> Isopentenyl phosphate + CO2 (R12895, EC 4.1.1.126). Catalysed by flavin prenyltransferase: ubiX (CCAL_0901).
D-Glycerate <=> 2-Phospho-D-glycerate. D-Glycerate + ATP <=> 2-Phospho-D-glycerate + ADP (R08572, EC 2.7.1.165). Catalysed by glycerate 2-kinase: garK (CCAL_1636).
alpha-D-Glucose 6-phosphate <=> beta-D-Glucose 6-phosphate (R02739, EC 5.3.1.9). Catalysed by glucose-6-phosphate isomerase: pgi.
Glycolate + Oxygen <=> Glyoxylate + Hydrogen peroxide (R00475, EC 1.1.3.15). Catalysed by glycolate dehydrogenase FAD-linked subunit: CCAL_1143; glycolate dehydrogenase iron-sulfur subunit: CCAL_1306.
D-Ribulose 1-phosphate <=> Glycerone phosphate. D-Ribulose 1-phosphate <=> Glycerone phosphate + Glycolaldehyde (R12696, EC 4.1.2.17). Catalysed by L-fuculose-phosphate aldolase: CCAL_1030.
Demethylmenaquinol <=> Menaquinol. Demethylmenaquinol + S-Adenosyl-L-methionine <=> Menaquinol + S-Adenosyl-L-homocysteine (R09736, EC 2.1.1.163). Catalysed by demethylmenaquinone methyltransferase / 2-methoxy-6-polyprenyl-1,4-benzoquinol methylase: ubiE (CCAL_1511).
4-Hydroxybenzoate + all-trans-Polyprenyl diphosphate <=> 4-Hydroxy-3-polyprenylbenzoate. all-trans-Polyprenyl diphosphate + 4-Hydroxybenzoate <=> 4-Hydroxy-3-polyprenylbenzoate + Diphosphate (R05000, EC 2.5.1.39). Catalysed by 4-hydroxybenzoate polyprenyltransferase: ubiA (CCAL_0124).
4-Hydroxy-3-polyprenylbenzoate <=> 2-Polyprenylphenol. 2-Polyprenylphenol + CO2 <=> 4-Hydroxy-3-polyprenylbenzoate (R04985, EC 4.1.1.98). Catalysed by 4-hydroxy-3-polyprenylbenzoate decarboxylase: menA (CCAL_1000); flavin prenyltransferase: ubiX.
2-Methoxy-6-all-trans-polyprenyl-1,4-benzoquinol <=> 5-Methoxy-2-methyl-3-(all-trans-polyprenyl)benzene-1,4-diol. S-Adenosyl-L-methionine + 2-Methoxy-6-all-trans-polyprenyl-1,4-benzoquinol <=> S-Adenosyl-L-homocysteine + 5-Methoxy-2-methyl-3-(all-trans-polyprenyl)benzene-1,4-diol (R09737, EC 2.1.1.201). Catalysed by demethylmenaquinone methyltransferase / 2-methoxy-6-polyprenyl-1,4-benzoquinol methylase: ubiE.
Coproporphyrin III <=> Fe-coproporphyrin III. Fe-coproporphyrin III + 2 H+ <=> Coproporphyrin III + Fe2+ (R11329, EC 4.99.1.9). Catalysed by protoporphyrin/coproporphyrin ferrochelatase: hemH.
Nicotinate D-ribonucleotide <=> Deamino-NAD+. ATP + Nicotinate D-ribonucleotide <=> Diphosphate + Deamino-NAD+ (R03005, EC 2.7.7.18). Catalysed by nicotinate-nucleotide adenylyltransferase: nadD_rsfS (CCAL_0291).
Deamino-NAD+ <=> NAD+. ATP + Deamino-NAD+ + Ammonia <=> AMP + Diphosphate + NAD+ (R00189, EC 6.3.1.5). Catalysed by NAD+ synthase: nadE (CCAL_0670).
(Z)-But-2-ene-1,2,3-tricarboxylate <=> (2S,3R)-3-Hydroxybutane-1,2,3-tricarboxylate. (2S,3R)-3-Hydroxybutane-1,2,3-tricarboxylate <=> (Z)-But-2-ene-1,2,3-tricarboxylate + H2O (R04425, EC 4.2.1.99). Catalysed by aconitate hydratase 2 / 2-methylisocitrate dehydratase: acnB.
L-Leucine <=> 4-Methyl-2-oxopentanoate. L-Leucine + 2-Oxoglutarate <=> 4-Methyl-2-oxopentanoate + L-Glutamate (R01090, EC 2.6.1.42). Catalysed by branched-chain amino acid aminotransferase: ilvE.
D-Mannose 6-phosphate <=> D-Mannose 1-phosphate (R01818, EC 5.4.2.8). Catalysed by phosphomannomutase / phosphoglucomutase: CCAL_1118.
Oxaloacetate <=> L-Aspartate. L-Aspartate + 2-Oxoglutarate <=> Oxaloacetate + L-Glutamate (R00355, EC 2.6.1.1). Catalysed by aspartate aminotransferase: aspB.
Coenzyme M 7-mercaptoheptanoylthreonine-phosphate heterodisulfide <=> Coenzyme B + Coenzyme M. Coenzyme B + Coenzyme M + 2 Reduced ferredoxin + 2 CO2 + 2 H+ <=> Coenzyme M 7-mercaptoheptanoylthreonine-phosphate heterodisulfide + 2 Oxidized ferredoxin + 2 Formate (R11944, EC 1.8.98.6). Catalysed by formate dehydrogenase (coenzyme F420) alpha subunit: fdhH (CCAL_0266).
Anthraniloyl-CoA <=> 2-Methylquinolin-4-ol. Anthraniloyl-CoA + 2 Malonyl-CoA <=> 2-Methylquinolin-4-ol + 3 CO2 + 3 CoA (R12049, EC 2.3.1.-). Catalysed by acyl carrier protein: acpP (CCAL_0274).
Indoleglycerol phosphate <=> Indole. Indoleglycerol phosphate <=> Indole + D-Glyceraldehyde 3-phosphate (R02340, EC 4.2.1.20). Catalysed by tryptophan synthase alpha chain: trpA.
Hydroxylamine <=> Nitrite. Hydroxylamine + H2O + 4 Ferricytochrome c <=> Nitrite + 4 Ferrocytochrome c + 5 H+ (R10164, EC 1.7.2.6). Catalysed by hydroxylamine dehydrogenase: CCAL_0515.
L-2-Amino-6-oxoheptanedioate <=> meso-2,6-Diaminoheptanedioate. meso-2,6-Diaminoheptanedioate + NADP+ + H2O <=> L-2-Amino-6-oxoheptanedioate + Ammonia + NADPH + H+ (R02755, EC 1.4.1.16). Catalysed by diaminopimelate dehydrogenase: ddh (CCAL_0848).
2-Oxo-3-hydroxy-4-phosphobutanoate <=> O-Phospho-4-hydroxy-L-threonine. O-Phospho-4-hydroxy-L-threonine + 2-Oxoglutarate <=> 2-Oxo-3-hydroxy-4-phosphobutanoate + L-Glutamate (R05085, EC 2.6.1.52). Catalysed by phosphoserine aminotransferase: serC.
2-trans,6-trans-Farnesal <=> Farnesoic acid. 2-trans,6-trans-Farnesal + NAD+ + H2O <=> Farnesoic acid + NADH + H+ (R08146, EC 1.2.1.3). Catalysed by aldehyde dehydrogenase (NAD+): aldB (CCAL_0788).
L-Threonine <=> 2-Oxobutanoate. L-Threonine <=> 2-Oxobutanoate + Ammonia (R00996, EC 4.3.1.19). Catalysed by threonine dehydratase: ilvA (CCAL_0773).
S-Adenosyl-L-homocysteine <=> S-Ribosyl-L-homocysteine. S-Adenosyl-L-homocysteine + H2O <=> S-Ribosyl-L-homocysteine + Adenine (R00194, EC 3.2.2.9). Catalysed by adenosylhomocysteine/aminodeoxyfutalosine nucleosidase: pfs.
7,8-Dihydroneopterin 3'-triphosphate <=> 6-Pyruvoyltetrahydropterin. 7,8-Dihydroneopterin 3'-triphosphate <=> 6-Pyruvoyltetrahydropterin + Triphosphate (R04286, EC 4.2.3.12). Catalysed by 6-pyruvoyltetrahydropterin/6-carboxytetrahydropterin synthase: queD.
6-Amino-6-deoxyfutalosine <=> Futalosine. 6-Amino-6-deoxyfutalosine + H2O <=> Futalosine + Ammonia (R10695, EC 3.5.4.40). Catalysed by aminodeoxyfutalosine deaminase: CCAL_0351.
Ammonia <=> L-Glutamine. ATP + L-Glutamate + Ammonia <=> ADP + Orthophosphate + L-Glutamine (R00253, EC 6.3.1.2). Catalysed by glutamine synthetase: glnA (CCAL_1209).
(2R)-3-Sulfolactate <=> 3-Sulfopyruvate. (2R)-3-Sulfolactate + NAD+ <=> 3-Sulfopyruvate + NADH + H+ (R07136, EC 1.1.1.37). Catalysed by malate dehydrogenase: mdh.
1-Dephospho-KDO2-lipid A <=> 1-PEtN-KDO2-lipid A. Phosphatidylethanolamine + 1-Dephospho-KDO2-lipid A <=> Diacylglycerol + 1-PEtN-KDO2-lipid A (R12202, EC 2.7.8.43). Catalysed by lipid A ethanolaminephosphotransferase: eptC (CCAL_0031).
L-Serine <=> Pyruvate. L-Serine <=> Pyruvate + Ammonia (R00220, EC 4.3.1.19). Catalysed by threonine dehydratase: ilvA.
3-Aminopropanal <=> beta-Alanine. 3-Aminopropanal + NAD+ + H2O <=> beta-Alanine + NADH + H+ (R00904, EC 1.2.1.3). Catalysed by aldehyde dehydrogenase (NAD+): aldB.
8-Amino-7-(carboxyamino)nonanoate <=> Dethiobiotin. 8-Amino-7-(carboxyamino)nonanoate + ATP <=> Dethiobiotin + ADP + Orthophosphate (R12934, EC 6.3.3.3). Catalysed by dethiobiotin synthetase: bioD.
L-Arginine <=> Agmatine. L-Arginine <=> Agmatine + CO2 (R00566, EC 4.1.1.19). Catalysed by arginine decarboxylase: speA (CCAL_0897).
N4-Acetylaminobutanal <=> 4-Acetamidobutanoate. N4-Acetylaminobutanal + NAD+ + H2O <=> 4-Acetamidobutanoate + NADH + H+ (R05050, EC 1.2.1.3). Catalysed by aldehyde dehydrogenase (NAD+): aldB.
(S)-Malate <=> Pyruvate + CO2. (S)-Malate + NADP+ <=> Pyruvate + CO2 + NADPH + H+ (R00216, EC 1.1.1.40). Catalysed by malate dehydrogenase (oxaloacetate-decarboxylating)(NADP+): mez (CCAL_1607).
Sulfate <=> Adenylyl sulfate. ATP + Sulfate <=> Diphosphate + Adenylyl sulfate (R00529, EC 2.7.7.4). Catalysed by sulfate adenylyltransferase: sat (CCAL_1262).
UDP-alpha-D-galactose <=> UDP-glucose. UDP-glucose <=> UDP-alpha-D-galactose (R00291, EC 5.1.3.2). Catalysed by UDP-glucose 4-epimerase: gne (CCAL_1413).
2,5-Dioxopentanoate <=> 2-Oxoglutarate. 2,5-Dioxopentanoate + NADP+ + H2O <=> 2-Oxoglutarate + NADPH + H+ (R00264, EC 1.2.1.3). Catalysed by aldehyde dehydrogenase (NAD+): aldB.
(S)-1-Pyrroline-5-carboxylate <=> L-Proline. L-Proline + NAD+ <=> (S)-1-Pyrroline-5-carboxylate + NADH + H+ (R01248, EC 1.5.1.2). Catalysed by pyrroline-5-carboxylate reductase: proC.
Prephenate <=> Phenylpyruvate. Prephenate <=> Phenylpyruvate + H2O + CO2 (R01373, EC 4.2.1.51). Catalysed by chorismate mutase / prephenate dehydratase: pheA.
Phenylpyruvate <=> L-Phenylalanine. L-Phenylalanine + 2-Oxoglutarate <=> Phenylpyruvate + L-Glutamate (R00694, EC 2.6.1.1, 2.6.1.9). Catalysed by aspartate aminotransferase: aspB; histidinol-phosphate aminotransferase: hisC.
L-Arogenate <=> L-Phenylalanine. L-Arogenate <=> L-Phenylalanine + H2O + CO2 (R00691, EC 4.2.1.51). Catalysed by chorismate mutase / prephenate dehydratase: pheA.
D-Glucose 1-phosphate <=> D-Glucose 6-phosphate (R08639, EC 5.4.2.2). Catalysed by phosphomannomutase / phosphoglucomutase: CCAL_1118.
UDP-glucuronate <=> UDP-D-galacturonate (R01385, EC 5.1.3.6). Catalysed by UDP-glucuronate 4-epimerase: CCAL_1471.
UDP-N-acetyl-alpha-D-glucosamine <=> UDP-N-acetyl-D-mannosamine (R00420, EC 5.1.3.14). Catalysed by UDP-N-acetylglucosamine 2-epimerase (non-hydrolysing): rffE (CCAL_1117).
Hexadecanoic acid <=> Palmitoyl-CoA. ATP + Hexadecanoic acid + CoA <=> AMP + Palmitoyl-CoA + Diphosphate (R01280, EC 6.2.1.3). Catalysed by long-chain-fatty-acid---CoA ligase: CCAL_0096.
Ubiquinone + NADH + H+ => Ubiquinol + NAD+. Ubiquinone + NADH + H+ + 4 H+ <=> Ubiquinol + NAD+ + 4 H+ (R11945, EC 7.1.1.2). Catalysed by NADH-quinone oxidoreductase subunit F: CCAL_0127.
D-Ribose 5-phosphate <=> 5-Phospho-alpha-D-ribose 1-diphosphate. ATP + D-Ribose 5-phosphate <=> AMP + 5-Phospho-alpha-D-ribose 1-diphosphate (R01049, EC 2.7.6.1). Catalysed by ribose-phosphate pyrophosphokinase: prs (CCAL_0387).
Malonyl-[acyl-carrier protein] + Hexadecanoyl-[acp] <=> 3-Oxostearoyl-[acp]. Hexadecanoyl-[acp] + Malonyl-[acyl-carrier protein] <=> 3-Oxostearoyl-[acp] + Acyl-carrier protein + CO2 (R07762, EC 2.3.1.179). Catalysed by 3-oxoacyl-[acyl-carrier-protein] synthase II: fabF.
3-Oxostearoyl-[acp] <=> (3R)-3-Hydroxyoctadecanoyl-[acyl-carrier protein]. 3-Oxostearoyl-[acp] + NADPH + H+ <=> (3R)-3-Hydroxyoctadecanoyl-[acyl-carrier protein] + NADP+ (R07763, EC 1.1.1.100). Catalysed by 3-oxoacyl-[acyl-carrier protein] reductase: fabG.
(3R)-3-Hydroxyoctadecanoyl-[acyl-carrier protein] <=> (2E)-Octadecenoyl-[acp]. (3R)-3-Hydroxyoctadecanoyl-[acyl-carrier protein] <=> (2E)-Octadecenoyl-[acp] + H2O (R07764, EC 2.3.1.-, 4.2.1.-). Catalysed by 3-hydroxyacyl-[acyl-carrier-protein] dehydratase: fabZ.
(2E)-Octadecenoyl-[acp] <=> Octadecanoyl-[acyl-carrier protein]. (2E)-Octadecenoyl-[acp] + NADH + H+ <=> Octadecanoyl-[acyl-carrier protein] + NAD+ (R07765, EC 1.3.1.9). Catalysed by enoyl-[acyl-carrier protein] reductase I: fabI.
CoA <=> Acyl-carrier protein. CoA + Apo-[acyl-carrier protein] <=> Adenosine 3',5'-bisphosphate + Acyl-carrier protein (R01625, EC 2.7.8.7). Catalysed by holo-[acyl-carrier protein] synthase: acpS (CCAL_0742).
Propanoyl-CoA <=> Propanoyl phosphate. Propanoyl-CoA + Orthophosphate <=> Propanoyl phosphate + CoA (R00921, EC 2.3.1.8). Catalysed by phosphate acetyltransferase: pta.
Fumarate <=> L-Aspartate. L-Aspartate <=> Fumarate + Ammonia (R00490, EC 4.3.1.1). Catalysed by aspartate ammonia-lyase: aspA (CCAL_1389).
L-Glutamate <=> L-Glutamine. L-Glutamine + H2O <=> L-Glutamate + Ammonia (R00256, EC 3.5.1.2, 6.3.5.5). Catalysed by carbamoyl-phosphate synthase large subunit: carB; carbamoyl-phosphate synthase small subunit: carA; phosphoribosylformylglycinamidine synthase subunit PurQ / glutaminase: purQ.
L-Glutamate <=> D-Glutamate (R00260, EC 5.1.1.3). Catalysed by glutamate racemase: murI (CCAL_0913).
(4R)-4-Hydroxy-2-oxoglutarate <=> L-erythro-4-Hydroxyglutamate. L-erythro-4-Hydroxyglutamate + 2-Oxoglutarate <=> (4R)-4-Hydroxy-2-oxoglutarate + L-Glutamate (R05052, EC 2.6.1.1). Catalysed by aspartate aminotransferase: aspB.
(4R)-4-Hydroxy-2-oxoglutarate <=> L-erythro-4-Hydroxyglutamate. D-Aspartate + (4R)-4-Hydroxy-2-oxoglutarate <=> Oxaloacetate + L-erythro-4-Hydroxyglutamate (R05053, EC 2.6.1.21). Catalysed by D-alanine transaminase: CCAL_1026.
Glyoxylate <=> Glycolate. Glycolate + Acceptor <=> Glyoxylate + Reduced acceptor (R00476, EC 1.1.99.14). Catalysed by glycolate dehydrogenase FAD-linked subunit: CCAL_1143; glycolate dehydrogenase iron-sulfur subunit: CCAL_1306.
Glycine <=> L-Threonine. L-Threonine <=> Glycine + Acetaldehyde (R00751, EC 4.1.2.48). Catalysed by threonine aldolase: ltaE (CCAL_0108).
Ammonia <=> Hydroxylamine. Ammonia + NAD+ + H2O <=> Hydroxylamine + NADH + H+ (R00143, EC 1.7.99.1). Catalysed by hydroxylamine reductase: CCAL_0528.
alpha-Aminopropiononitrile <=> Alanine. alpha-Aminopropiononitrile + 2 H2O <=> Alanine + Ammonia (R03542, EC 3.5.5.1). Catalysed by nitrilase: CCAL_0398.
gamma-Amino-gamma-cyanobutanoate <=> Glutamate. gamma-Amino-gamma-cyanobutanoate + 2 H2O <=> Glutamate + Ammonia (R01887, EC 3.5.5.1). Catalysed by nitrilase: CCAL_0398.
L-Aspartate <=> D-Aspartate (R00491, EC 5.1.1.13). Catalysed by aspartate racemase: CCAL_0505.
Acetaldehyde <=> Acetate. Acetaldehyde + NAD+ + H2O <=> Acetate + NADH + H+ (R00710, EC 1.2.1.3). Catalysed by aldehyde dehydrogenase (NAD+): aldB.
(S)-Lactate <=> (R)-Lactate (R01450, EC 5.1.2.1). Catalysed by lactate racemase: CCAL_0303.
Pyruvate <=> L-Cysteine. L-Cysteine + H2O <=> Hydrogen sulfide + Pyruvate + Ammonia (R00782, EC 4.4.1.13). Catalysed by cysteine-S-conjugate beta-lyase: metC; cysteine-S-conjugate beta-lyase: CCAL_1733.
L-Cystine <=> Thiocysteine. L-Cystine + H2O <=> Pyruvate + Ammonia + Thiocysteine (R02408, EC 4.4.1.13). Catalysed by cysteine-S-conjugate beta-lyase: metC; cysteine-S-conjugate beta-lyase: CCAL_1733.
L-Cysteate <=> 3-Sulfopyruvate. L-Cysteate + 2-Oxoglutarate <=> 3-Sulfopyruvate + L-Glutamate (R02433, EC 2.6.1.1). Catalysed by aspartate aminotransferase: aspB.
Pyruvate <=> D-Alanine. D-Alanine + 2-Oxoglutarate <=> Pyruvate + D-Glutamate (R01148, EC 2.6.1.21). Catalysed by D-alanine transaminase: CCAL_1026.
D-Alanine <=> D-Alanyl-D-alanine. ATP + 2 D-Alanine <=> ADP + Orthophosphate + D-Alanyl-D-alanine (R01150, EC 6.3.2.4). Catalysed by D-alanine-D-alanine ligase: ddlA (CCAL_0804).
Pyruvate <=> D-Alanine. D-Amino acid + Pyruvate <=> 2-Oxo acid + D-Alanine (R01344, EC 2.6.1.21). Catalysed by D-alanine transaminase: CCAL_1026.
3-Sulfinylpyruvate <=> 3-Sulfino-L-alanine. 3-Sulfino-L-alanine + 2-Oxoglutarate <=> 3-Sulfinylpyruvate + L-Glutamate (R02619, EC 2.6.1.1). Catalysed by aspartate aminotransferase: aspB.
L-Cysteine + [Enzyme]-cysteine <=> [Enzyme]-S-sulfanylcysteine. [Enzyme]-cysteine + L-Cysteine <=> [Enzyme]-S-sulfanylcysteine + L-Alanine (R07460, EC 2.8.1.7). Catalysed by cysteine desulfurase: iscS (CCAL_0154).
Mercaptopyruvate <=> L-Cysteine. L-Cysteine + 2-Oxoglutarate <=> Mercaptopyruvate + Glutamate (R00896, EC 2.6.1.1). Catalysed by aspartate aminotransferase: aspB.
Phosphoenolpyruvate <=> Pyruvate. Nucleoside triphosphate + Pyruvate <=> NDP + Phosphoenolpyruvate (R02320, EC 2.7.1.40). Catalysed by pyruvate kinase: pykF.
Oxaloacetate <=> Pyruvate. Oxaloacetate + 2 Sodium cation <=> Pyruvate + CO2 + 2 Sodium cation (R12212, EC 7.2.4.2). Catalysed by oxaloacetate decarboxylase (Na+ extruding) subunit gamma: oadG (CCAL_0500); carboxybiotin decarboxylase: oadB (CCAL_0502).
D-Glutamate <=> D-Glutamine. D-Glutamine + H2O <=> D-Glutamate + Ammonia (R01579, EC 3.5.1.2). Catalysed by phosphoribosylformylglycinamidine synthase subunit PurQ / glutaminase: purQ.
(S)-3-Hydroxyisobutyrate <=> (S)-Methylmalonate semialdehyde. (S)-3-Hydroxyisobutyrate + NAD+ <=> (S)-Methylmalonate semialdehyde + NADH + H+ (R05066, EC 1.1.1.31). Catalysed by 3-hydroxyisobutyrate dehydrogenase: CCAL_1805.
(S)-Methylmalonate semialdehyde <=> Methylmalonate. (S)-Methylmalonate semialdehyde + NAD+ + H2O <=> Methylmalonate + NADH + H+ (R03869, EC 1.2.1.3). Catalysed by aldehyde dehydrogenase (NAD+): aldB.
(9Z,12Z,15Z)-Octadecatrienoic acid <=> Phosphatidylcholine. Phosphatidylcholine + H2O <=> 1-Acyl-sn-glycero-3-phosphocholine + (9Z,12Z,15Z)-Octadecatrienoic acid (R07859, EC 3.1.1.4). Catalysed by phospholipase A1/A2: pldA (CCAL_1634).
(9Z,12Z,15Z)-Octadecatrienoic acid <=> Phosphatidylcholine. Phosphatidylcholine + H2O <=> 2-Acyl-sn-glycero-3-phosphocholine + (9Z,12Z,15Z)-Octadecatrienoic acid (R07860, EC 3.1.1.32). Catalysed by phospholipase A1/A2: pldA.
D-Phenylalanine <=> Phenylpyruvate. D-Phenylalanine + 2-Oxoglutarate <=> Phenylpyruvate + D-Glutamate (R01582, EC 2.6.1.21). Catalysed by D-alanine transaminase: CCAL_1026.
Itaconate <=> Itaconyl-CoA. ATP + Itaconate + CoA <=> ADP + Orthophosphate + Itaconyl-CoA (R02404, EC 6.2.1.5). Catalysed by succinyl-CoA synthetase alpha subunit: sucD; succinyl-CoA synthetase beta subunit: sucC.
GTP <=> Guanosine 3'-diphosphate 5'-triphosphate. ATP + GTP <=> AMP + Guanosine 3'-diphosphate 5'-triphosphate (R00429, EC 2.7.6.5). Catalysed by GTP diphosphokinase / guanosine-3',5'-bis(diphosphate) 3'-diphosphatase: spoT (CCAL_0574).
Guanosine 3'-diphosphate 5'-triphosphate <=> Guanosine 3',5'-bis(diphosphate). Guanosine 3'-diphosphate 5'-triphosphate + H2O <=> Guanosine 3',5'-bis(diphosphate) + Orthophosphate (R03409, EC 3.6.1.11, 3.6.1.40). Catalysed by exopolyphosphatase / guanosine-5'-triphosphate,3'-diphosphate pyrophosphatase: CCAL_0965, gppA (CCAL_1493).
Guanosine 3',5'-bis(diphosphate) <=> GDP. Guanosine 3',5'-bis(diphosphate) + H2O <=> GDP + Diphosphate (R00336, EC 3.1.7.2). Catalysed by GTP diphosphokinase / guanosine-3',5'-bis(diphosphate) 3'-diphosphatase: spoT.
GDP <=> GTP. GTP + Pyruvate <=> GDP + Phosphoenolpyruvate (R00430, EC 2.7.1.40). Catalysed by pyruvate kinase: pykF.
3',5'-Cyclic GMP <=> GMP. 3',5'-Cyclic GMP + H2O <=> GMP (R01234, EC 3.1.4.17). Catalysed by 3',5'-cyclic-nucleotide phosphodiesterase: CCAL_0648.
Guanine <=> GMP. GMP + Diphosphate <=> Guanine + 5-Phospho-alpha-D-ribose 1-diphosphate (R01229, EC 2.4.2.22). Catalysed by xanthine phosphoribosyltransferase: CCAL_1251.
Xanthine <=> Xanthosine 5'-phosphate. Xanthosine 5'-phosphate + Diphosphate <=> Xanthine + 5-Phospho-alpha-D-ribose 1-diphosphate (R02142, EC 2.4.2.22). Catalysed by xanthine phosphoribosyltransferase: CCAL_1251.
Xanthosine 5'-phosphate <=> Xanthosine. Xanthosine 5'-phosphate + H2O <=> Xanthosine + Orthophosphate (R02719, EC 3.1.3.5). Catalysed by 5'/3'-nucleotidase: surE.
dGTP <=> dGMP. dGTP + H2O <=> dGMP + Diphosphate (R01855, EC 3.6.1.-). Catalysed by XTP/dITP diphosphohydrolase: CCAL_1556.
Deoxyguanosine <=> dGMP. dGMP + H2O <=> Deoxyguanosine + Orthophosphate (R01968, EC 3.1.3.5). Catalysed by 5'/3'-nucleotidase: surE.
GTP <=> dGTP. GTP + Formate <=> dGTP + CO2 + H2O (R11633, EC 1.1.98.6). Catalysed by ribonucleoside-triphosphate reductase (formate): nrdD2 (CCAL_0010).
Tetrahydrofolate <=> 10-Formyltetrahydrofolate. 10-Formyltetrahydrofolate + H2O <=> Formate + Tetrahydrofolate (R00944, EC 3.5.1.10). Catalysed by formyltetrahydrofolate deformylase: purU (CCAL_0722).
Folinic acid <=> 5,10-Methenyltetrahydrofolate. ATP + Folinic acid + H+ <=> ADP + Orthophosphate + 5,10-Methenyltetrahydrofolate (R02301, EC 6.3.3.2). Catalysed by 5-formyltetrahydrofolate cyclo-ligase: CCAL_0749.
Tetrahydrofolate <=> 10-Formyltetrahydrofolate. L-Methionyl-tRNA + 10-Formyltetrahydrofolate <=> Tetrahydrofolate + N-Formylmethionyl-tRNA (R03940, EC 2.1.2.9). Catalysed by methionyl-tRNA formyltransferase: fmt (CCAL_0311).
Tetrahydrofolate <=> 5,10-Methenyltetrahydrofolate. 5'-Phosphoribosylglycinamide + 5,10-Methenyltetrahydrofolate + H2O <=> 5'-Phosphoribosyl-N-formylglycinamide + Tetrahydrofolate (R04326, EC 2.1.2.2). Catalysed by phosphoribosylglycinamide formyltransferase 1: purN.
L-Methionine <=> Methanethiol. O-Acetyl-L-homoserine + Methanethiol <=> L-Methionine + Acetate (R00651, EC 2.5.1.49). Catalysed by O-acetylhomoserine (thiol)-lyase: metY (CCAL_1010).
Hydrogen sulfide <=> Thiosulfate. Thiosulfate + Menaquinol <=> Sulfite + Hydrogen sulfide + Menaquinone (R10149, EC 1.8.5.5). Catalysed by thiosulfate reductase / polysulfide reductase chain A: CCAL_1387.
Adenylyl sulfate <=> P1,P4-Bis(5'-adenosyl)tetraphosphate. Adenylyl sulfate + ATP <=> Sulfate + P1,P4-Bis(5'-adenosyl)tetraphosphate (R01618, EC 2.7.7.53). Catalysed by ATP adenylyltransferase: CCAL_0968.
Adenosine <=> Adenine. Adenosine + Orthophosphate <=> Adenine + alpha-D-Ribose 1-phosphate (R01561, EC 2.4.2.1). Catalysed by purine-nucleoside/S-methyl-5'-thioadenosine phosphorylase / adenosine deaminase: CCAL_0278.
AMP <=> Adenine. AMP + Diphosphate <=> Adenine + 5-Phospho-alpha-D-ribose 1-diphosphate (R00190, EC 2.4.2.7). Catalysed by adenine phosphoribosyltransferase: apt (CCAL_0589).
P1,P4-Bis(5'-adenosyl)tetraphosphate <=> ADP. ADP + ATP <=> Orthophosphate + P1,P4-Bis(5'-adenosyl)tetraphosphate (R00126, EC 2.7.7.53). Catalysed by ATP adenylyltransferase: CCAL_0968.
3',5'-Cyclic AMP <=> AMP. 3',5'-Cyclic AMP + H2O <=> AMP (R00191, EC 3.1.4.17). Catalysed by 3',5'-cyclic-nucleotide phosphodiesterase: CCAL_0648.
dATP <=> dADP. dATP + Pyruvate <=> dADP + Phosphoenolpyruvate (R01138, EC 2.7.1.40). Catalysed by pyruvate kinase: pykF.
dADP <=> dAMP. ATP + dAMP <=> ADP + dADP (R01547, EC 2.7.4.3). Catalysed by adenylate kinase: adk.
dAMP <=> Deoxyadenosine. dAMP + H2O <=> Deoxyadenosine + Orthophosphate (R02088, EC 3.1.3.5). Catalysed by 5'/3'-nucleotidase: surE.
ATP <=> dATP. ATP + Formate <=> dATP + CO2 + H2O (R11634, EC 1.1.98.6). Catalysed by ribonucleoside-triphosphate reductase (formate): nrdD2.
1-(5'-Phosphoribosyl)-5-amino-4-imidazolecarboxamide <=> 5-Amino-4-imidazolecarboxyamide. 1-(5'-Phosphoribosyl)-5-amino-4-imidazolecarboxamide + Diphosphate <=> 5-Amino-4-imidazolecarboxyamide + 5-Phospho-alpha-D-ribose 1-diphosphate (R04378, EC 2.4.2.7). Catalysed by adenine phosphoribosyltransferase: apt.
Dimethylallyl diphosphate <=> tRNA containing 6-isopentenyladenosine. Dimethylallyl diphosphate + tRNA adenine <=> Diphosphate + tRNA containing 6-isopentenyladenosine (R01122, EC 2.5.1.75). Catalysed by tRNA dimethylallyltransferase: miaA (CCAL_0125).
D-Fructose 1-phosphate <=> Glycerone phosphate. D-Fructose 1-phosphate <=> Glycerone phosphate + D-Glyceraldehyde (R02568, EC 4.1.2.13). Catalysed by fructose-bisphosphate aldolase, class II: fbaA.
CTP <=> CMP. CTP + H2O <=> CMP + Diphosphate (R00515, EC 3.6.1.-). Catalysed by nucleoside triphosphate pyrophosphatase: maf (CCAL_1190).
CMP <=> Cytidine. CMP + H2O <=> Cytidine + Orthophosphate (R00511, EC 3.1.3.5). Catalysed by 5'/3'-nucleotidase: surE.
dCTP <=> dUTP. dCTP + H2O <=> dUTP + Ammonia (R02325, EC 3.5.4.13). Catalysed by dCTP deaminase: dcd (CCAL_1599).
dUDP <=> dUMP. ATP + dUMP <=> ADP + dUDP (R02098, EC 2.7.4.9). Catalysed by dTMP kinase: tmk.
dUTP <=> UTP. UTP + Formate <=> dUTP + CO2 + H2O (R11635, EC 1.1.98.6). Catalysed by ribonucleoside-triphosphate reductase (formate): nrdD2.
CTP <=> dCTP. CTP + Formate <=> dCTP + CO2 + H2O (R11636, EC 1.1.98.6). Catalysed by ribonucleoside-triphosphate reductase (formate): nrdD2.
Glutaconyl-1-CoA <=> Crotonoyl-CoA. Glutaconyl-1-CoA <=> Crotonoyl-CoA + CO2 (R03028, EC 1.3.8.6, 7.2.4.5). Catalysed by carboxybiotin decarboxylase: oadB.
D-Lysine <=> 6-Amino-2-oxohexanoate. D-Lysine + 2-Oxo acid <=> 6-Amino-2-oxohexanoate + D-Amino acid (R02851, EC 2.6.1.21). Catalysed by D-alanine transaminase: CCAL_1026.
L-Serine <=> 5,10-Methylenetetrahydromethanopterin. L-Serine + 5,6,7,8-Tetrahydromethanopterin <=> 5,10-Methylenetetrahydromethanopterin + Glycine + H2O (R09099, EC 2.1.2.1). Catalysed by glycine hydroxymethyltransferase: glyA.
